Reactions with no subsystem in an organism or community that the file does not name (part 182 of 226)
Subsystem of Universal-model-MNXref-all (YunliEricHsieh/IMIC), a genome-scale metabolic model of an organism or community that the file does not name. It holds 64337 reactions.

50097. MNXR97310_c
   Digalactosyldiacylglycerol (1-(9Z,12Z)-octadecadienoyl,2-(7Z,10Z)-hexadecadienoyl, 18:2(9Z,12Z)/16:2(7Z,10Z)) + a reduced ferredoxin [iron-sulfur] cluster + 4 NADP(+) + 2 H2O <-> Digalactosyldiacylglycerol (1-(9Z)-octadecenoyl,2-(7Z,10Z)-hexadecadienoyl, 18:1(9Z)/16:2(7Z,10Z)) + an oxidized ferredoxin [iron-sulfur] cluster + O2 + 4 NADPH  (cytosol)

50098. MNXR97283_c
   alpha-D-galactose + Monogalactosyldiacylglycerol (1-(9Z)-octadecenoyl,2-(7Z,10Z)-hexadecadienoyl, 18:1(9Z)/16:2(7Z,10Z)) <-> Digalactosyldiacylglycerol (1-(9Z)-octadecenoyl,2-(7Z,10Z)-hexadecadienoyl, 18:1(9Z)/16:2(7Z,10Z)) + H2O  (cytosol)

50099. MNXR99609_c
   2 a reduced ferredoxin [iron-sulfur] cluster + NADP(+) <-> 2 an oxidized ferredoxin [iron-sulfur] cluster + NADPH  (cytosol)

50100. MNXR99642_c
   a reduced ferredoxin [iron-sulfur] cluster + NADP(+) <-> an oxidized ferredoxin [iron-sulfur] cluster + NADPH  (cytosol)

50101. MNXR175315_c
   Aryl-Alcohol + NADP(+) <-> an aromatic aldehyde + NADPH  (cytosol)

50102. MNXR175311_c
   an aromatic aldehyde + NH4(+) + 2 Reduced-Azurins <-> Aralkylamines + 2 Oxidized-Azurins + H2O  (cytosol)

50103. MNXR173961_c
   arsenate + 2 Reduced-Azurins <-> 2 Oxidized-Azurins + arsenite + H2O  (cytosol)

50104. MNXR185018_c
   Aldehydes + 2 Reduced-Azurins <-> Primary-Alcohols + 2 Oxidized-Azurins  (cytosol)

50105. MNXR185508_c
   4-hydroxybenzaldehyde + 4 Reduced-Azurins <-> 4 Oxidized-Azurins + 4-methylphenol + H2O  (cytosol)

50106. MNXR186545_c
   4-hydroxybenzyl alcohol + 2 Reduced-Azurins <-> 2 Oxidized-Azurins + 4-methylphenol + H2O  (cytosol)

50107. MNXR187228_c
   Oxidized-Azurins + e(-) <-> Reduced-Azurins  (cytosol)

50108. MNXR187437_c
   4-hydroxybenzyl alcohol + 2 Oxidized-Azurins <-> 4-hydroxybenzaldehyde + 2 Reduced-Azurins  (cytosol)

50109. MNXR182449_c
   beta-D-glucose + 4-hydroxybenzaldehyde + hydrogen cyanide <-> taxiphyllin + H2O  (cytosol)

50110. MNXR190822_c
   (E)-4-coumaroyl-CoA + H2O <-> acetyl-CoA + 4-hydroxybenzaldehyde  (cytosol)

50111. MNXR169512_c
   N-terminal L-methionyl-L-aspartyl-[protein] + acetyl-CoA <-> N-terminal N(alpha)-acetyl-L-methionyl-L-aspartyl-[protein] + CoA  (cytosol)

50112. MNXR169513_c
   N-terminal L-methionyl-L-asparaginyl-[protein] + acetyl-CoA <-> N-terminal N(alpha)-acetyl-L-methionyl-L-asparaginyl-[protein] + CoA  (cytosol)

50113. MNXR169514_c
   N-terminal L-methionyl-L-glutamyl-[protein] + acetyl-CoA <-> N-terminal N(alpha)-acetyl-L-methionyl-L-glutamyl-[protein] + CoA  (cytosol)

50114. MNXR169515_c
   N-terminal L-methionyl-L-glutaminyl-[protein] + acetyl-CoA <-> N-terminal N(alpha)-acetyl-L-methionyl-L-glutaminyl-[protein] + CoA  (cytosol)

50115. MNXR169516_c
   N-terminal glycyl-[protein] + acetyl-CoA <-> N-terminal N(alpha)-acetylglycyl-[protein] + CoA  (cytosol)

50116. MNXR169517_c
   N-terminal N(alpha)-acetyl-L-alanyl-[protein] + CoA <-> N-terminal L-alanyl-[protein] + acetyl-CoA  (cytosol)

50117. MNXR169518_c
   N-terminal L-seryl-[protein] + acetyl-CoA <-> N-terminal N(alpha)-acetyl-L-seryl-[protein] + CoA  (cytosol)

50118. MNXR169519_c
   N-terminal L-valyl-[protein] + acetyl-CoA <-> N-terminal N(alpha)-acetyl-L-valyl-[protein] + CoA  (cytosol)

50119. MNXR169520_c
   N-terminal L-cysteinyl-[protein] + acetyl-CoA <-> N-terminal N(alpha)-acetyl-L-cysteinyl-[protein] + CoA  (cytosol)

50120. MNXR169521_c
   N-terminal L-threonyl-[protein] + acetyl-CoA <-> N-terminal N(alpha)-acetyl-L-threonyl-[protein] + CoA  (cytosol)

50121. MNXR169522_c
   N-terminal L-methionyl-L-leucyl-[protein] + acetyl-CoA <-> N-terminal N(alpha)-acetyl-L-methionyl-L-leucyl-[protein] + CoA  (cytosol)

50122. MNXR169523_c
   N-terminal L-methionyl-L-isoleucyl-[protein] + acetyl-CoA <-> N-terminal N(alpha)-acetyl-L-methionyl-L-isoleucyl-[protein] + CoA  (cytosol)

50123. MNXR169524_c
   N-terminal L-methionyl-L-phenylalanyl-[protein] + acetyl-CoA <-> N-terminal N(alpha)-acetyl-L-methionyl-L-phenylalanyl-[protein] + CoA  (cytosol)

50124. MNXR169525_c
   N-terminal L-methionyl-L-tyrosyl-[protein] + acetyl-CoA <-> N-terminal N(alpha)-acetyl-L-methionyl-L-tyrosyl-[protein] + CoA  (cytosol)

50125. MNXR169526_c
   N-terminal L-methionyl-L-tryptophyl-[protein] + acetyl-CoA <-> N-terminal N(alpha)-acetyl-L-methionyl-L-tryptophyl-[protein] + CoA  (cytosol)

50126. MNXR169527_c
   N-terminal L-methionyl-L-alanyl-[protein] + acetyl-CoA <-> N-terminal N(alpha)-acetyl-L-methionyl-L-alanyl-[protein] + CoA  (cytosol)

50127. MNXR169528_c
   N-terminal N(alpha)-acetyl-L-methionyl-L-seryl-[protein] + CoA <-> N-terminal L-methionyl-L-seryl-[protein] + acetyl-CoA  (cytosol)

50128. MNXR169529_c
   N-terminal L-methionyl-L-valyl-[protein] + acetyl-CoA <-> N-terminal N(alpha)-acetyl-L-methionyl-L-valyl-[protein] + CoA  (cytosol)

50129. MNXR169530_c
   N-terminal L-methionyl-L-threonyl-[protein] + acetyl-CoA <-> N-terminal N(alpha)-acetyl-L-methionyl-L-threonyl-[protein] + CoA  (cytosol)

50130. MNXR169531_c
   N-terminal L-methionyl-L-lysyl-[protein] + acetyl-CoA <-> N-terminal N(alpha)-acetyl-L-methionyl-L-lysyl-[protein] + CoA  (cytosol)

50131. MNXR169532_c
   N-terminal L-seryl-[histone H4] + acetyl-CoA <-> N-terminal N(alpha)-acetyl-L-seryl-[histone H4] + CoA  (cytosol)

50132. MNXR169533_c
   N-terminal L-seryl-[histone H2A] + acetyl-CoA <-> N-terminal N(alpha)-acetyl-L-seryl-[histone H2A] + CoA  (cytosol)

50133. MNXR169534_c
   N-terminal L-methionyl-[transmembrane protein] + acetyl-CoA <-> N-terminal N(alpha)-acetyl-L-methionyl-[transmembrane protein] + CoA  (cytosol)

50134. MNXR169537_c
   an omega-(methylsulfanyl)-2-oxoalkanoate + acetyl-CoA + H2O <-> a 2-(omega-methylsulfanyl)alkylmalate + CoA  (cytosol)

50135. MNXR169538_c
   a 2-(omega-methylsulfanyl)alkylmalate <-> a 3-(omega-methylsulfanyl)alkylmalate  (cytosol)

50136. MNXR169540_c
   a 3-(omega-methylsulfanyl)alkylmalate <-> a 2-(omega-methylsulfanyl)alkylmaleate + H2O  (cytosol)

50137. MNXR169539_c
   a 2-(omega-methylsulfanyl)alkylmalate <-> a 2-(omega-methylsulfanyl)alkylmaleate + H2O  (cytosol)

50138. MNXR169684_c
   a cytidine in 18S rRNA + acetyl-CoA + ATP + H2O <-> an N(4)-acetylcytidine in 18S rRNA + ADP + CoA + phosphate  (cytosol)

50139. MNXR169912_c
   acetyl-CoA + L-alpha-phenylglycine <-> H(+) + CoA + N-acetyl-L-alpha-phenylglycine  (cytosol)

50140. MNXR170157_c
   a cytidine in tRNA + acetyl-CoA + ATP + H2O <-> an N(4)-acetylcytidine in tRNA + ADP + CoA + phosphate  (cytosol)

50141. MNXR170832_c
   H(+) + N(beta)-acetylstreptothricin D + CoA <-> acetyl-CoA + streptothricin D  (cytosol)

50142. MNXR170906_c
   N-terminal L-(Asp/Glu)3-[protein] + acetyl-CoA <-> N-terminal N-acetyl-L-(Asp/Glu)3-[protein] + CoA  (cytosol)

50143. MNXR170907_c
   N-terminal L-glutamyl-L-glutamyl-L-glutamyl-[protein] + acetyl-CoA <-> N-terminal N-acetyl-L-glutamyl-L-glutamyl-L-glutamyl-[protein] + CoA  (cytosol)

50144. MNXR170908_c
   N-terminal L-aspartyl-L-aspartyl-L-aspartyl-[protein] + acetyl-CoA <-> N-terminal N-acetyl-L-aspartyl-L-aspartyl-L-aspartyl-[protein] + CoA  (cytosol)

50145. MNXR170915_c
   (13S,14R)-13-O-acetyl-1-hydroxy-N-methylcanadine + CoA <-> acetyl-CoA + (13S,14R)-1,13-dihydroxy-N-methylcanadine  (cytosol)

50146. MNXR171123_c
   a cytidine in mRNA + acetyl-CoA + ATP + H2O <-> an N(4)-acetylcytidine in mRNA + ADP + CoA + phosphate  (cytosol)

50147. MNXR171601_c
   acetyl-CoA + horhammericine <-> CoA + 19-O-acetylhorhammericine  (cytosol)

50148. MNXR171602_c
   acetyl-CoA + (-)-(R)-19-hydroxytabersonine <-> CoA + (-)-(R)-19-O-acetyltabersonine  (cytosol)

50149. MNXR171604_c
   acetyl-CoA + (+)-minovincinine <-> CoA + (+)-echitovenine  (cytosol)

50150. MNXR171624_c
   acetyl-CoA + myricetin 3-O-[beta-D-glucosyl-(1->2)-alpha-L-rhamnoside] <-> CoA + myricetin 3-O-[(6-O-acetyl-beta-D-glucosyl)-(1->2)-alpha-L-rhamnoside]  (cytosol)

50151. MNXR172211_c
   Chalcone synthase + acetyl-CoA <-> Enzyme-Acetyl-CoA complex  (cytosol)

50152. MNXR172316_c
   N-Acetyl-2-methoxyaniline + CoA <-> o-Anisidine + acetyl-CoA  (cytosol)

50153. MNXR172317_c
   N-Acetyl-4-methoxyaniline + CoA <-> p-Anisidine + acetyl-CoA  (cytosol)

50154. MNXR195140_c
   2 p-Anisidine + H2O2 <-> 2 4-Methoxyanilino radical + 2 H2O  (cytosol)

50155. MNXR172318_c
   N-Acetyl-4-aminobenzoate + CoA <-> acetyl-CoA + 4-aminobenzoate  (cytosol)

50156. MNXR172319_c
   N-Acetyl-2-aminophenol + CoA <-> 2-aminophenol + acetyl-CoA  (cytosol)

50157. MNXR149214_c
   2-aminophenol + O2 <-> (2Z,4E)-2-amino-6-oxohexa-2,4-dienoate  (cytosol)

50158. MNXR179977_c
   2-aminophenol + CO2 <-> ADP + 3-hydroxyanthranilate  (cytosol)

50159. MNXR191236_c
   2 superoxide + Cinnavalininate + 2 H2O2 <-> 2 3-hydroxyanthranilate + 4 O2  (cytosol)

50160. MNXR191237_c
   2 O2- + Cinnavalininate + 2 H2O2 <-> 2 3-hydroxyanthranilate + 4 O2  (cytosol)

50161. MNXR192254_c
   2 H(+) + FADH2 + anthranilate + O2 <-> FAD + 3-hydroxyanthranilate + H2O  (cytosol)

50162. MNXR192255_c
   FADH2 + anthranilate + O2 <-> H(+) + FAD + 3-hydroxyanthranilate + H2O  (cytosol)

50163. MNXR195193_c
   3-hydroxyanthranilate + O2 <-> Acceptor + 2 H2O  (cytosol)

50164. MNXR176500_c
   (5Z,8Z,11Z,14Z)-eicosatetraenoate + a reduced unknown two electron carrier + O2 <-> (7Z,10Z,13Z,16Z)-docosatetraenoate + Acceptor + 2 H2O  (cytosol)

50165. MNXR188720_c
   (7Z,10Z,13Z,16Z)-docosatetraenoyl-CoA + H2O <-> H(+) + (7Z,10Z,13Z,16Z)-docosatetraenoate + CoA  (cytosol)

50166. MNXR99187_c
   diphosphate + (7Z,10Z,13Z,16Z)-docosatetraenoyl-CoA + AMP <-> (7Z,10Z,13Z,16Z)-docosatetraenoate + ATP + CoA  (cytosol)

50167. MNXR176526_c
   ATP + a reduced unknown two electron carrier + Co2-MtmC-Proteins <-> ADP + a [Co(I) methylamine-specific corrinoid protein] + Acceptor + phosphate  (cytosol)

50168. MNXR185842_c
   methylamine + a [Co(I) methylamine-specific corrinoid protein] <-> NH4(+)  (cytosol)

50169. MNXR171631_c
   succinate semialdehyde + NH4(+) + H2O2 <-> 4-aminobutanoate + O2 + H2O  (cytosol)

50170. MNXR171340_c
   4-aminobutanoate + L-ornithine <-> N(2)-(4-aminobutanoyl)-L-ornithine + H2O  (cytosol)

50171. MNXR171341_c
   4-aminobutanoate + L-arginine <-> N(2)-(4-aminobutanoyl)-L-arginine + H2O  (cytosol)

50172. MNXR193114_c
   H(+) + 4-aminobutanoate + CoA <-> 4-aminobutanoyl-CoA + H2O  (cytosol)

50173. MNXR94991_c
   2 H(+) + 4-aminobutanoate + NADPH <-> 4-aminobutanal + NADP(+) + H2O  (cytosol)

50174. MNXR193126_c
   propane-1,3-diamine + 4-aminobutanal <-> dehydrospermidine + H2O  (cytosol)

50175. MNXR193127_c
   H(+) + NADH + putrescine + 4-aminobutanal <-> sym-homospermidine + NAD(+) + H2O  (cytosol)

50176. MNXR172829_c
   NADH + tretazicar <-> NAD(+) + 5-(Aziridin-1-yl)-4-(hydroxyamino)-2-nitrobenzamide  (cytosol)

50177. MNXR172828_c
   beta-nicotinamide D-riboside + 5-(Aziridin-1-yl)-4-(hydroxyamino)-2-nitrobenzamide <-> tretazicar + 1-(beta-D-ribofuranosyl)-1,4-dihydronicotinamide  (cytosol)

50178. MNXR173914_c
   beta-nicotinamide D-riboside + Reduced-Quinones <-> a quinone + 1-(beta-D-ribofuranosyl)-1,4-dihydronicotinamide  (cytosol)

50179. MNXR173908_c
   a quinone + L-quinate <-> Reduced-Quinones + 3-dehydroquinate  (cytosol)

50180. MNXR173949_c
   phenylacetyl-CoA + 2 a quinone + H2O <-> phenylglyoxylyl-CoA + 2 Reduced-Quinones  (cytosol)

50181. MNXR181005_c
   phenylacetyl-CoA + 2 p-Benzosemiquinone + H2O <-> phenylglyoxylyl-CoA + 2 hydroquinone  (cytosol)

50182. MNXR181006_c
   phenylacetyl-CoA + 2 2-demethylmenaquinone-8 + H2O <-> phenylglyoxylyl-CoA + 2 2-demethylmenaquinol-8  (cytosol)

50183. MNXR181008_c
   phenylacetyl-CoA + 2 ubiquinone-8 + H2O <-> 2 ubiquinol-8 + phenylglyoxylyl-CoA  (cytosol)

50184. MNXR181009_c
   2 ubiquinone-9 + phenylacetyl-CoA + H2O <-> 2 ubiquinol-9 + phenylglyoxylyl-CoA  (cytosol)

50185. MNXR181010_c
   phenylacetyl-CoA + 2 ubiquinone-10 + H2O <-> 2 ubiquinol-10 + phenylglyoxylyl-CoA  (cytosol)

50186. MNXR187462_c
   phenylacetyl-CoA + 2 a quinone + H2O <-> 2 phenylglyoxylyl-CoA  (cytosol)

50187. MNXR181967_c
   D-alanine + 2-demethylmenaquinone-8 + H2O <-> pyruvate + 2-demethylmenaquinol-8 + NH4(+)  (cytosol)

50188. MNXR179961_c
   CO2 + acetaldehyde <-> pyruvate + ADP  (cytosol)

50189. MNXR180151_c
   2 an oxidized c-type cytochrome + (R)-lactate <-> pyruvate + 2 Cytochrome c2+  (cytosol)

50190. MNXR180219_c
   H(+) + NADH + pyruvate <-> lactate + NAD(+)  (cytosol)

50191. MNXR114856_c
   Protein N6-(1-hydroxy-2-oxopropyl)-L-lysine + H2O <-> Protein lysine + lactate  (cytosol)

50192. MNXR114505_c
   Prokaryotic ubiquitin-like protein + ATP + Protein lysine <-> ADP + Pupylated protein + phosphate  (cytosol)

50193. MNXR114506_c
   Prokaryotic ubiquitin-like protein + Protein lysine <-> Pupylated protein + H2O  (cytosol)

50194. MNXR148432_c
   diphosphate + N6-monoubiquitinyl-[protein]-L-lysine + AMP <-> ATP + Protein lysine + Ubiquitin  (cytosol)

50195. MNXR131884_c
   Ubiquitin fused C-terminal to alanine-tryptophan + H2O <-> Ala-Trp + Ubiquitin  (cytosol)

50196. MNXR131885_c
   Ubiquitin fused C-terminal to tryptophan-alanine + H2O <-> Tryptophyl-Alanine + Ubiquitin  (cytosol)

50197. MNXR148433_c
   diphosphate + N6-monoubiquitinyl-[protein]-L-lysine + AMP <-> ATP + Protein lysine + Ubiquitin  (cytosol)

50198. MNXR183279_c
   2 CO2 + 2 succinate + Protein lysine + 2 formaldehyde <-> 2 2-oxoglutarate + Protein N6,N6-dimethyl-L-lysine + 2 O2  (cytosol)

50199. MNXR179407_c
   Gibberellin A8 + 2-oxoglutarate + O2 <-> CO2 + succinate + gibberellin A8-catabolite  (cytosol)

50200. MNXR179464_c
   CO2 + succinate + CPD-520 <-> 2-oxoglutarate + O2 + (2R,3R)-dihydroquercetin  (cytosol)

50201. MNXR179474_c
   CO2 + succinate + cyanidin <-> 2-oxoglutarate + (2R,3S,4S)-leucocyanidin + O2  (cytosol)

50202. MNXR179481_c
   Gibberellin A34 + CO2 + succinate <-> 2-oxoglutarate + methyl gibberellin A4 + O2  (cytosol)

50203. MNXR179482_c
   TRIBOA + CO2 + succinate <-> DIBOA + 2-oxoglutarate + O2  (cytosol)

50204. MNXR179491_c
   CO2 + succinate + gibberellin A36 <-> 2-oxoglutarate + Gibberellin A37 open lactone + O2  (cytosol)

50205. MNXR179492_c
   2 CO2 + succinate + methyl gibberellin A4 <-> 2-oxoglutarate + gibberellin A36 + O2  (cytosol)

50206. MNXR179567_c
   CO2 + succinate + gibberellin A24 <-> 2-oxoglutarate + O2 + gibberellin A15  (cytosol)

50207. MNXR179568_c
   gibberellin A9 + 2-oxoglutarate + O2 <-> CO2 + succinate + methyl gibberellin A4  (cytosol)

50208. MNXR179569_c
   CO2 + succinate + gibberellin A44 (closed lactone form) <-> 2-oxoglutarate + gibberellin A53 + O2  (cytosol)

50209. MNXR179577_c
   (2R,3R)-dihydrokaempferol + 2-oxoglutarate + O2 <-> CO2 + kaempferol + succinate  (cytosol)

50210. MNXR179575_c
   H(+) + UDP + kaempferol-3-O-rhamnopyranoside <-> UDP-beta-L-rhamnose + kaempferol  (cytosol)

50211. MNXR179527_c
   UDP + quercetin 3-O-rhamnoside <-> UDP-beta-L-rhamnose + CPD-520  (cytosol)

50212. MNXR179573_c
   H(+) + UDP + kaempferol 3-O-beta-D-glucopyranosyl-7-O-beta-L-rhamnopyranoside <-> UDP-beta-L-rhamnose + kaempferol 3-O-beta-D-glucoside  (cytosol)

50213. MNXR179576_c
   UDP + kaempferol-3-O-rhamnopyranoside-7-O-rhamnopyranoside <-> UDP-beta-L-rhamnose + kaempferol-3-O-rhamnopyranoside  (cytosol)

50214. MNXR186198_c
   H(+) + UDP + kaempferol-3-O-[glucopyranosyl(1-6)glucopyranoside]-7-O-rhamnopyranoside <-> UDP-beta-L-rhamnose + kaempferol 3-beta-gentiobioside  (cytosol)

50215. MNXR186420_c
   UDP + kaempferol 3-O-rhamnosyl(1->2)glucoside-7-O-rhamnoside <-> UDP-beta-L-rhamnose + kaempferol 3-O-beta-D-glucosyl-(1->2)-glucoside  (cytosol)

50216. MNXR186666_c
   UDP + quercetin 3-O-rhamnosyl(1->2)glucoside-7-O-rhamnoside <-> UDP-beta-L-rhamnose + quercetin 3-O-beta-D-glucosyl-(1->2)-beta-D-glucoside  (cytosol)

50217. MNXR187064_c
   UDP + L-Rhamnose-rhamnogalacturonan <-> UDP-beta-L-rhamnose + alpha-D-galacturonate-[rhamnogalacturonan I oligosaccharide]  (cytosol)

50218. MNXR191589_c
   UDP + Tulipanin <-> UDP-beta-L-rhamnose + delphinidin 3-O-beta-D-glucoside  (cytosol)

50219. MNXR191590_c
   H(+) + UDP + delphinidin 3-rhamnoglucoside <-> UDP-beta-L-rhamnose + delphinidin 3-O-beta-D-glucoside  (cytosol)

50220. MNXR191740_c
   H(+) + UDP + beta-chaconine <-> UDP-beta-L-rhamnose + solanidine 3-O-beta-D-glucopyranoside  (cytosol)

50221. MNXR191741_c
   H(+) + UDP + beta-chaconine <-> UDP-beta-L-rhamnose + beta-D-Glucopyranoside, (3beta)-solanid-5-en-3-yl  (cytosol)

50222. MNXR191742_c
   2 H(+) + UDP + solanine <-> UDP-beta-L-rhamnose + beta-solanine  (cytosol)

50223. MNXR191743_c
   H(+) + UDP + alpha-solanine <-> UDP-beta-L-rhamnose + beta-solanine  (cytosol)

50224. MNXR143904_c
   (E)-4-coumaroyl-CoA + kaempferol 3-O-beta-D-glucoside <-> tribuloside + CoA  (cytosol)

50225. MNXR143905_c
   (E)-4-coumaroyl-CoA + tribuloside <-> kaempferol 3-O-(3",6"-O-di-p-coumaroyl)-glucoside + CoA  (cytosol)

50226. MNXR143906_c
   (E)-4-coumaroyl-CoA + tribuloside <-> kaempferol 3-O-(4",6"-O-di-p-coumaroyl)-glucoside + CoA  (cytosol)

50227. MNXR183152_c
   H(+) + kaempferol + O2 + NADPH <-> NADP(+) + quercetin + H2O  (cytosol)

50228. MNXR175341_c
   LONG-CHAIN-KETONE + NADPH <-> NADP(+) + Secondary-Alcohols  (cytosol)

50229. MNXR175369_c
   ACYL-COA + NADP(+) <-> CIS-D2-ENOYL-COA + NADPH  (cytosol)

50230. MNXR175425_c
   a trans-2-enoyl-[acyl-carrier protein] + NADPH <-> NADP(+) + Saturated-Fatty-Acyl-ACPs  (cytosol)

50231. MNXR175443_c
   flavonoid + O2 + NADPH <-> 3prime-Hydroxy-Flavonoids + NADP(+) + H2O  (cytosol)

50232. MNXR175487_c
   (S)-4-amino-5-oxopentanoate + NADP(+) + GLT-tRNAs <-> Charged-GLT-tRNAs + NADPH  (cytosol)

50233. MNXR175481_c
   diphosphate + AMP + Charged-GLT-tRNAs <-> ATP + GLT-tRNAs + L-glutamate  (cytosol)

50234. MNXR187604_c
   diphosphate + AMP <-> ATP + GLT-tRNAs + L-glutamate  (cytosol)

50235. MNXR187675_c
   (S)-4-amino-5-oxopentanoate + NADP(+) + GLT-tRNAs <-> NADPH  (cytosol)

50236. MNXR176622_c
   ATP + L-glutamate + a BtrI [glutamyl-carrier protein] <-> ADP + L-Glutamyl-BtrI-Acyl-Carrier-Prtoeins + phosphate  (cytosol)

50237. MNXR176623_c
   CO2 + 4-Aminobutyryl-[acp] <-> L-Glutamyl-BtrI-Acyl-Carrier-Prtoeins  (cytosol)

50238. MNXR176624_c
   ATP + L-glutamate + 4-Aminobutyryl-[acp] <-> ADP + 4-gamma-glutamylamino-butanoyl-BtrI + phosphate  (cytosol)

50239. MNXR177085_c
   p-(beta-aminoethyl)phenoxy-methyl-2-(aminomethyl)furan + L-glutamate <-> (4-{4-[2-(gamma-L-glutamylamino)ethyl]phenoxymethyl}furan-2-yl)methanamine + H2O  (cytosol)

50240. MNXR177086_c
   4-[N-gamma-L-glutamyl-gamma-L-glutamyl-)-p-(beta-aminoethyl)phenoxy-methyl]-2-(aminomethyl)furan + H2O <-> (4-{4-[2-(gamma-L-glutamylamino)ethyl]phenoxymethyl}furan-2-yl)methanamine + L-glutamate  (cytosol)

50241. MNXR177503_c
   L-glutamine + UDP-3-oxo-alpha-D-glucose <-> UDP-alpha-D-kanosamine + L-glutamate  (cytosol)

50242. MNXR113768_c
   H(+) + UDP + kanamycin C <-> paromamine + UDP-alpha-D-kanosamine  (cytosol)

50243. MNXR112387_c
   6'-oxoparomamine + H2O2 <-> paromamine + O2  (cytosol)

50244. MNXR113769_c
   H(+) + UDP + kanamycin X <-> UDP-alpha-D-kanosamine + 2'-deamino-2'-hydroxyparomamine  (cytosol)

50245. MNXR114576_c
   UDP + tobramycin <-> 3 H(+) + Nebramine + UDP-alpha-D-kanosamine  (cytosol)

50246. MNXR122879_c
   2 H(+) + UDP + alpha-D-kanosamine <-> UDP-alpha-D-kanosamine + H2O  (cytosol)

50247. MNXR134688_c
   UDP-alpha-D-kanosamine <-> UDP-3-oxo-alpha-D-glucose  (cytosol)

50248. MNXR113570_c
   H2O2 + 2'-deamino-2'-hydroxy-6'-dehydroparomamine <-> O2 + 2'-deamino-2'-hydroxyparomamine  (cytosol)

50249. MNXR177705_c
   diphosphate + glutamyl-queuosine at position 34 of a tRNAAsp + AMP <-> ATP + tRNAs-Asp-with-queuosine + L-glutamate  (cytosol)

50250. MNXR184788_c
   queuine + a guanine1207 in 16S rRNA <-> tRNAs-Asp-with-queuosine + guanine  (cytosol)

50251. MNXR185023_c
   an epoxyqueuosine34 in tRNA + a reduced unknown two electron carrier <-> tRNAs-Asp-with-queuosine + Acceptor + H2O  (cytosol)

50252. MNXR176688_c
   a reduced unknown two electron carrier + O2 + all-trans-beta-carotene <-> Acceptor + beta-carotene 15,15' epoxide + H2O  (cytosol)

50253. MNXR176776_c
   nitrite + a reduced unknown two electron carrier <-> hydroxylamine + Acceptor + H2O  (cytosol)

50254. MNXR183302_c
   nitrite + 2 Cytochrome c2+ <-> hydroxylamine + 2 Cytochrome c3+ + H2O  (cytosol)

50255. MNXR183303_c
   NO + Cytochrome c2+ <-> hydroxylamine + Cytochrome c3+  (cytosol)

50256. MNXR183321_c
   nitrite + Cytochrome c2+ + H2O <-> hydroxylamine + Cytochrome c3+ + O2  (cytosol)

50257. MNXR184914_c
   NO + 3 Cytochromes-C-Reduced <-> 3 an oxidized c-type cytochrome + hydroxylamine  (cytosol)

50258. MNXR180104_c
   L-galactono-1,4-lactone + 2 an oxidized c-type cytochrome <-> L-ascorbate + 2 Cytochrome c2+  (cytosol)

50259. MNXR179370_c
   L-dehydroascorbic acid <-> L-ascorbate + H2O2  (cytosol)

50260. MNXR179438_c
   2 Ascorbate radical <-> 2 L-ascorbate + H2O2  (cytosol)

50261. MNXR179439_c
   Ascorbate radical <-> L-ascorbate + O2  (cytosol)

50262. MNXR179773_c
   L-dehydroascorbic acid + 2 H2O <-> L-ascorbate + O2  (cytosol)

50263. MNXR179775_c
   NADH + Ascorbate radical <-> L-ascorbate + NAD(+)  (cytosol)

50264. MNXR179781_c
   L-dehydroascorbic acid + H2O <-> L-ascorbate + H2O2  (cytosol)

50265. MNXR179862_c
   L-dehydroascorbic acid + Cytochrome c2+ <-> L-ascorbate + Cytochrome c3+  (cytosol)

50266. MNXR180129_c
   Ascorbate radical + 2 H2O <-> L-ascorbate + O2  (cytosol)

50267. MNXR180301_c
   L-dehydroascorbic acid + 2 Cytochrome c2+ <-> 2 an oxidized c-type cytochrome + L-ascorbate  (cytosol)

50268. MNXR180237_c
   4 an oxidized c-type cytochrome + 2 H2O <-> 4 Cytochrome c2+ + O2  (cytosol)

50269. MNXR179795_c
   ubiquinol-6 + Cytochrome c3+ <-> ubiquinone-2 + Cytochrome c2+  (cytosol)

50270. MNXR180290_c
   2 an oxidized c-type cytochrome + sulfite + H2O <-> sulfate + 2 Cytochrome c2+  (cytosol)

50271. MNXR164624_c
   H(+) + 2-butyloctan-1-ol + sulfate <-> 2-butyloctyl sulfate + H2O  (cytosol)

50272. MNXR165741_c
   H(+) + sulfate + N-sulfo-D-glucosamine <-> N(2),6-disulfo-D-glucosamine + H2O  (cytosol)

50273. MNXR165865_c
   sulfate + a phenol <-> an aryl sulfate + H2O  (cytosol)

50274. MNXR169177_c
   S-sulfosulfanyl-L-cysteinyl-[SoxY protein] + H2O <-> S-sulfanyl-L-cysteinyl-[SoxY protein] + sulfate  (cytosol)

50275. MNXR174298_c
   CHONDROITIN-4-SULFATE + H2O <-> sulfate + Chondroitin-N-acetyl-galactosamines  (cytosol)

50276. MNXR174299_c
   sulfate + Heparan-sulfate-L-iduronate <-> Heparan-sulfate-L-IdoA-2S + H2O  (cytosol)

50277. MNXR174301_c
   sulfate + Heparin-sulfo-NGlc <-> Heparin-sulfo-NGlc-3S + H2O  (cytosol)

50278. MNXR174303_c
   sulfate + Chondroitin-N-acetyl-galactosamines <-> Chondroitin-GalNAc-6S + H2O  (cytosol)

50279. MNXR175221_c
   sulfate + Unstaurated-Sugars <-> HEPARIN  (cytosol)

50280. MNXR175220_c
   Oligosaccharide-With-4-deoxy-D-gluc <-> HEPARIN  (cytosol)

50281. MNXR184221_c
   4-deoxy-2-O-sulfo-beta-L-erythro-hex-4-enopyranuronosyl-(1,4)-D-N-sulfoglucosamine 6-O-sulfate <-> HEPARIN  (cytosol)

50282. MNXR175324_c
   Aryl-Alcohol + sulfate <-> Aryl-Sulfate + H2O  (cytosol)

50283. MNXR175914_c
   2 sulfate + iota-Carrageenan <-> nu-Carrageenan  (cytosol)

50284. MNXR176095_c
   sulfate + Keratan-galactose <-> Keratan-Gal-6S + H2O  (cytosol)

50285. MNXR176096_c
   sulfate + DERMATAN-L-IDURONATE <-> Dermatan-sulfate-L-IdoA2S + H2O  (cytosol)

50286. MNXR176097_c
   sulfate + Keratan-sulfate-NAcGlc <-> Keratan-sulfate-NAcGlcN6S + H2O  (cytosol)

50287. MNXR176098_c
   sulfate + Heparan-sulfate-D-glucuronate <-> Heparan-sulfate-GlcA2S + H2O  (cytosol)

50288. MNXR176220_c
   thiosulfate + H2O <-> sulfate + 2 e(-)  (cytosol)

50289. MNXR176226_c
   sulfate + SoxZY-S-Thiocysteine <-> SoxZY-Thiocysteine-Sulfate + H2O  (cytosol)

50290. MNXR176228_c
   sulfate + SoxZY-Proteins <-> SoxZY-Thiocysteine-Sulfate + H2O  (cytosol)

50291. MNXR179631_c
   2 Cytochromes-C-Reduced + sulfate <-> sulfite + 2 Cytochromes-C  (cytosol)

50292. MNXR176219_c
   sulfite + DsrC-disulfide-form <-> DsrC-persulfides + 3 H2O  (cytosol)

50293. MNXR184732_c
   3 a reduced unknown two electron carrier + sulfite + DsrC-disulfide-form <-> DsrC-persulfides + 3 Acceptor + 3 H2O  (cytosol)

50294. MNXR186463_c
   3 a reduced unknown two electron carrier + DsrC-L-cysteine-S-sulfate <-> DsrC-persulfides + 3 Acceptor + 3 H2O  (cytosol)

50295. MNXR186778_c
   C15812 + DsrC-L-Cysteine <-> an [L-cysteine desulfurase] + DsrC-persulfides  (cytosol)

50296. MNXR186168_c
   an [L-cysteine desulfurase] + L-1-PHOSPHATIDYL-GLYCEROL <-> sn-glycerol 1-phosphate + a [prolipoprotein]-S-1,2-diacyl-sn-glyceryl-L-cysteine  (cytosol)

50297. MNXR179414_c
   sn-glycerol 1-phosphate + indole <-> (1S,2R)-1-C-(indol-3-yl)glycerol 3-phosphate  (cytosol)

50298. MNXR145290_c
   CO2 + (1S,2R)-1-C-(indol-3-yl)glycerol 3-phosphate + H2O <-> H(+) + 1-(2-carboxyphenylamino)-1-deoxy-D-ribulose 5-phosphate  (cytosol)

50299. MNXR103156_c
   1-(2-carboxyphenylamino)-1-deoxy-D-ribulose 5-phosphate <-> N-(5-phospho-beta-D-ribosyl)anthranilate  (cytosol)

50300. MNXR180483_c
   5-phospho-alpha-D-ribose 1-diphosphate + chorismate + L-glutamine <-> H(+) + diphosphate + N-(5-phospho-beta-D-ribosyl)anthranilate + pyruvate + L-glutamate  (cytosol)

50301. MNXR180484_c
   N-(5-phospho-beta-D-ribosyl)anthranilate <-> -(o-carboxyphenylamino)-1'-deoxyribulose-5'-phosphate  (cytosol)

50302. MNXR180485_c
   CO2 + (1S,2R)-1-C-(indol-3-yl)glycerol 3-phosphate + H2O <-> -(o-carboxyphenylamino)-1'-deoxyribulose-5'-phosphate  (cytosol)

50303. MNXR190678_c
   5-phospho-alpha-D-ribose 1-diphosphate + anthranilate <-> diphosphate + N-(5-phospho-beta-D-ribosyl)anthranilate  (cytosol)

50304. MNXR180309_c
   N-methyl-beta-alanine + NADP(+) + H2O <-> H(+) + pyruvate + methylamine + NADPH  (cytosol)

50305. MNXR180395_c
   diphosphate + ADP + phosphoenolpyruvate <-> pyruvate + ATP + phosphate  (cytosol)

50306. MNXR180443_c
   CO2 + Chlroroplastic 2-Acetolactate <-> 2 pyruvate  (cytosol)

50307. MNXR180448_c
   2-oxoglutarate + alanine <-> pyruvate + L-glutamate  (cytosol)

50308. MNXR180449_c
   pyruvate + glycine <-> glyoxylate + alanine  (cytosol)

50309. MNXR176754_c
   acetyl-CoA + 2 H2O <-> glyoxylate + CoA  (cytosol)

50310. MNXR179376_c
   acetyl-CoA + glyoxylate <-> (S)-malate + CoA  (cytosol)

50311. MNXR182011_c
   (S)-malate + p-Benzosemiquinone <-> hydroquinone + oxaloacetate  (cytosol)

50312. MNXR180980_c
   p-Benzosemiquinone + L-quinate <-> hydroquinone + 3-dehydroquinate  (cytosol)

50313. MNXR180988_c
   beta-nicotinamide D-riboside + hydroquinone <-> p-Benzosemiquinone + 1-(beta-D-ribofuranosyl)-1,4-dihydronicotinamide  (cytosol)

50314. MNXR182024_c
   p-Benzosemiquinone + NADPH <-> hydroquinone + NADP(+)  (cytosol)

50315. MNXR182025_c
   NADH + p-Benzosemiquinone <-> hydroquinone + NAD(+)  (cytosol)

50316. MNXR182195_c
   p-Benzosemiquinone + methanol + H2O <-> hydroquinone + O2 + methane  (cytosol)

50317. MNXR182677_c
   5 p-Benzosemiquinone + 2 H2O <-> hydroquinone + 4 catechol + O2  (cytosol)

50318. MNXR182678_c
   2 NADH + p-Benzosemiquinone <-> hydroquinone + 2 NAD(+)  (cytosol)

50319. MNXR182683_c
   p-Benzosemiquinone + sn-glycerol 3-phosphate <-> hydroquinone + dihydroxyacetone phosphate  (cytosol)

50320. MNXR185927_c
   hydroquinone + H2O2 <-> 1,4-benzoquinone + 2 H2O  (cytosol)

50321. MNXR172922_c
   Enzyme-Benzoquinone complex <-> Carbon monoxide dehydrogenase + 1,4-benzoquinone  (cytosol)

50322. MNXR180005_c
   nitrite + NADP(+) + 1,4-benzoquinone + H2O <-> ADP + 4-nitrophenol + O2 + NADPH  (cytosol)

50323. MNXR174514_c
   4-nitrophenol + nucleoside 5'-phosphate <-> P-Nitrophenyl-5-Nucleotides + H2O  (cytosol)

50324. MNXR182297_c
   nitrite + 1,4-benzoquinone + NAD(+) + H2O <-> H(+) + NADH + 4-nitrophenol + O2  (cytosol)

50325. MNXR186510_c
   H(+) + D-galactofuranose + 4-nitrophenol <-> p-nitrophenyl-beta-D-galactofuranoside + H2O  (cytosol)

50326. MNXR193868_c
   4-aminophenol + 3 NADP(+) + 2 H2O <-> 4 H(+) + 4-nitrophenol + 3 NADPH  (cytosol)

50327. MNXR195230_c
   H(+) + 16-Methylsulfonyloxyhexadecanoic acid + 4-nitrophenol <-> p-Nitrophenyl (16-methyl sulfone ester) hexadecanoate + H2O  (cytosol)

50328. MNXR188044_c
   L-cysteine + 1,4-benzoquinone <-> 2-amino-3-[(2,5-dihydroxyphenyl)sulfanyl]propanoate  (cytosol)

50329. MNXR185873_c
   CO2 + 4 a reduced unknown two electron carrier + firefly L-luciferin + H2O <-> L-cysteine + 2-amino-3-[(2,5-dihydroxyphenyl)sulfanyl]propanoate + 4 Acceptor  (cytosol)

50330. MNXR177193_c
   Mo-molybdopterin + L-cysteine <-> L-alanine + thio-Mo-molybdopterin + H2O  (cytosol)

50331. MNXR165904_c
   L-alanyl-tRNA(Thr) + H2O <-> tRNA(Thr) + L-alanine  (cytosol)

50332. MNXR166363_c
   tRNA(Thr) + L-threonine + ATP <-> diphosphate + AMP + L-Threonyl-tRNA(Thr)  (cytosol)

50333. MNXR175270_c
   L-alanine + Peptides <-> L-alanine residue + H2O  (cytosol)

50334. MNXR178225_c
   a carboxy-adenylated + L-cysteine <-> L-alanine + a thiocarboxylated + AMP  (cytosol)

50335. MNXR178438_c
   L-alanine + ALAS-MONOMER <-> CPLX0-7541  (cytosol)

50336. MNXR178631_c
   L-alanine + THIS-COSH-MONOMER + AMP <-> THIS-COAMP-MONOMER + L-cysteine  (cytosol)

50337. MNXR178630_c
   diphosphate + THIS-COAMP-MONOMER <-> ATP + THIS-MONOMER  (cytosol)

50338. MNXR177353_c
   ethane + L-cysteine <-> S-ethyl-L-cysteine  (cytosol)

50339. MNXR179533_c
   Mo-molybdopterin + L-cysteine <-> L-alanine + thio-Mo-molybdopterin  (cytosol)

50340. MNXR179172_c
   L-alanine + L-aspartate <-> L-ala-L-asp + H2O  (cytosol)

50341. MNXR179175_c
   L-alanine + L-leucine <-> L-ala-L-leu + H2O  (cytosol)

50342. MNXR179176_c
   L-alanine + L-glutamine <-> L-ala-L-gln + H2O  (cytosol)

50343. MNXR179177_c
   L-alanine + L-threonine <-> L-ala-L-thr + H2O  (cytosol)

50344. MNXR179182_c
   L-alanine + L-methionine <-> L-met-L-ala + H2O  (cytosol)

50345. MNXR179548_c
   uridine + ATP + L-cysteine <-> diphosphate + L-alanine + 2-thiouridine + AMP  (cytosol)

50346. MNXR180607_c
   L-alanine <-> L-Alanine_biomass  (cytosol)

50347. MNXR182313_c
   2 H(+) + L-alanine + NADPH <-> (S)-2-aminopropanal + NADP(+) + H2O  (cytosol)

50348. MNXR182314_c
   2 H(+) + NADH + L-alanine <-> (S)-2-aminopropanal + NAD(+) + H2O  (cytosol)

50349. MNXR172851_c
   NADH + 5alpha-Pregnanolone <-> 5alpha-Pregnanediol + NAD(+)  (cytosol)

50350. MNXR172852_c
   NADH + 5beta-Pregnanolone <-> 5beta-Pregnanediol + NAD(+)  (cytosol)

50351. MNXR172856_c
   NADH + 20alpha-hydroxy-5beta-pregnan-3-one <-> 5beta-Pregnanediol + NAD(+)  (cytosol)

50352. MNXR172854_c
   NADH + etonogestrel <-> 3alpha-Hydroxy Desogestrel + NAD(+)  (cytosol)

50353. MNXR172864_c
   NADH + 2,4-dihydroxybenzoate <-> 2,4-Dihydroxybenzaldehyde + NAD(+) + H2O  (cytosol)

50354. MNXR172865_c
   2 H(+) + NADH + 2-furoate <-> furfural + NAD(+) + H2O  (cytosol)

50355. MNXR119674_c
   2-(dihydroxymethyl)furan <-> furfural + H2O  (cytosol)

50356. MNXR172872_c
   H(+) + NADH + (S)-lipoic acid <-> (S)-dihydrolipoic acid + NAD(+)  (cytosol)

50357. MNXR172873_c
   H(+) + NADH + 1,2-Diselenolane-3-pentanoic acid <-> NAD(+) + 6,8-Diselenyloctanoic acid  (cytosol)

50358. MNXR172875_c
   H(+) + NADH + acetoin <-> NAD(+) + meso-butane-2,3-diol  (cytosol)

50359. MNXR172876_c
   NADH + acetoin <-> threo-2,3-Butanediol + NAD(+)  (cytosol)

50360. MNXR173514_c
   H(+) + NADH + beta-D-mannose <-> D-mannitol + NAD(+)  (cytosol)

50361. MNXR173438_c
   D-mannitol + O2 <-> beta-D-mannose + H2O2  (cytosol)

50362. MNXR173189_c
   2 beta-D-mannose <-> 1,4-beta-D-Mannan + H2O  (cytosol)

50363. MNXR173187_c
   2 D-mannose <-> 1,4-beta-D-Mannan + H2O  (cytosol)

50364. MNXR173188_c
   2 alpha-D-mannopyranose <-> 1,4-beta-D-Mannan + H2O  (cytosol)

50365. MNXR173305_c
   alpha-D-mannose 6-phosphate + Protein histidine <-> beta-D-mannose + Protein N(pi)-phospho-L-histidine  (cytosol)

50366. MNXR173559_c
   alpha-D-mannose 6-phosphate + Carboxylic acid <-> an acyl phosphate + beta-D-mannose  (cytosol)

50367. MNXR173556_c
   alpha-D-glucose + an acyl phosphate <-> alpha-D-glucose 6-phosphate + Carboxylic acid  (cytosol)

50368. MNXR173286_c
   alpha-D-glucose <-> alpha-D-glucose 6-phosphate  (cytosol)

50369. MNXR173312_c
   alpha-D-glucose + Protein N(pi)-phospho-L-histidine <-> alpha-D-glucose 6-phosphate + Protein histidine  (cytosol)

50370. MNXR191951_c
   alpha-D-glucose + ADP <-> H(+) + alpha-D-glucose 6-phosphate + AMP  (cytosol)

50371. MNXR191954_c
   alpha-D-glucose + ATP <-> H(+) + alpha-D-glucose 6-phosphate + ADP  (cytosol)

50372. MNXR191971_c
   alpha-maltose 6'-phosphate + H2O <-> alpha-D-glucose + alpha-D-glucose 6-phosphate  (cytosol)

50373. MNXR173143_c
   Dolichyl beta-D-glucosyl phosphate + H2O <-> alpha-D-glucose + Dolichyl phosphate  (cytosol)

50374. MNXR173227_c
   beta-D-glucose + alpha-D-glucose <-> isomaltose + H2O  (cytosol)

50375. MNXR174306_c
   alpha-D-glucose + aldehydo-D-glucose <-> isomaltose + H2O  (cytosol)

50376. MNXR174389_c
   isomaltose <-> DEXTRAN + H2O  (cytosol)

50377. MNXR174314_c
   a dextran fragment <-> DEXTRAN + H2O  (cytosol)

50378. MNXR174317_c
   alpha-D-glucose <-> DEXTRAN + H2O  (cytosol)

50379. MNXR174390_c
   isomaltotriose <-> DEXTRAN + H2O  (cytosol)

50380. MNXR186360_c
   D-glucose <-> DEXTRAN + H2O  (cytosol)

50381. MNXR173243_c
   alpha-D-glucose <-> H2O  (cytosol)

50382. MNXR173310_c
   alpha-D-glucose + beta-D-glucose 1-phosphate <-> alpha,alpha-trehalose + phosphate  (cytosol)

50383. MNXR171032_c
   alpha,alpha-trehalose + a long-chain fatty acyl-CoA <-> CoA + 2-O-(long-chain fatty acyl)-alpha,alpha-trehalose  (cytosol)

50384. MNXR163752_c
   CoA + 2-(Long-chain-fatty acyl)-3-mycolipenoyl-trehalose <-> 2-O-(long-chain fatty acyl)-alpha,alpha-trehalose + Mycolipenoyl-CoA  (cytosol)

50385. MNXR167470_c
   CoA + 2-O-(long-chain fatty acyl)-3-O-mycolipenoyl-trehalose <-> a mycolipenoyl-CoA + 2-O-(long-chain fatty acyl)-alpha,alpha-trehalose  (cytosol)

50386. MNXR173309_c
   beta-D-glucose + beta-D-glucose 1-phosphate <-> alpha,alpha-trehalose + phosphate  (cytosol)

50387. MNXR173617_c
   alpha-D-glucose + ADP-alpha-D-glucose <-> H(+) + alpha,alpha-trehalose + ADP  (cytosol)

50388. MNXR177515_c
   ADP-alpha-D-glucose + aldehydo-D-glucose <-> H(+) + alpha,alpha-trehalose + ADP  (cytosol)

50389. MNXR183275_c
   alpha,alpha-trehalose <-> Starch  (cytosol)

50390. MNXR179703_c
   alpha-maltose <-> Starch + H2O  (cytosol)

50391. MNXR180630_c
   D-maltose <-> Starch + H2O  (cytosol)

50392. MNXR182895_c
   alpha-D-glucose + Amylose <-> Starch + H2O  (cytosol)

50393. MNXR182896_c
   D-maltose + Maltodextrin <-> Starch  (cytosol)

50394. MNXR183433_c
   alpha,alpha-trehalose + NDP <-> D-glucose + an NDP-alpha-D-glucose  (cytosol)

50395. MNXR183078_c
   2 sucrose <-> D-glucose + (Fruf)2(Glc)1  (cytosol)

50396. MNXR183534_c
   alpha-maltotriose + H2O <-> D-maltose + D-glucose  (cytosol)

50397. MNXR184818_c
   D-maltose <-> D-glucose  (cytosol)

50398. MNXR183628_c
   D-glucose + (2R)-2-hydroxy-2-methylbutanenitrile <-> Lotaustralin + H2O  (cytosol)

50399. MNXR183921_c
   alpha-maltotriose <-> D-glucose  (cytosol)

50400. MNXR184031_c
   alpha,alpha-trehalose + Nucleoside-Diphosphates <-> D-glucose + NDP-alpha-D-glucoses  (cytosol)

50401. MNXR184162_c
   D-glucose + a debranched alpha-limit dextrin <-> a alpha-limit dextrin with short branches + H2O  (cytosol)

50402. MNXR174352_c
   beta-D-glucose + a debranched alpha-limit dextrin <-> a alpha-limit dextrin with short branches + H2O  (cytosol)

50403. MNXR184714_c
   3-keto-beta-D-galactose + D-glucose <-> 3-Ketolactose + H2O  (cytosol)

50404. MNXR184967_c
   D-maltose + H2O <-> 2 D-glucose  (cytosol)

50405. MNXR184979_c
   D-maltose + phosphate <-> beta-D-glucose 1-phosphate + D-glucose  (cytosol)

50406. MNXR175779_c
   beta-D-glucose 1-phosphate <-> alpha-D-glucose 1-phosphate  (cytosol)

50407. MNXR175474_c
   alpha-D-glucose 1-phosphate + H2O <-> aldehydo-D-glucose + phosphate  (cytosol)

50408. MNXR174311_c
   aldehydo-D-glucose + Glc(a1-3)Glc(a1-3)Man(a1-2)Man(a1-2)Man(a1-3)[Man(a1-2)Man(a1-3)[Man(a1-2)Man(a1-6)]Man(a1-6)]Man(b1-4)GlcNAc(b1-4)GlcNAc <-> Glc(a1-2)Glc(a1-3)Glc(a1-3)Man(a1-2)Man(a1-2)Man(a1-3)[Man(a1-2)Man(a1-3)[Man(a1-2)Man(a1-6)]Man(a1-6)]Man(b1-4)GlcNAc(b1-4)GlcNAc + H2O  (cytosol)

50409. MNXR176401_c
   alpha-maltotriose <-> aldehydo-D-glucose  (cytosol)

50410. MNXR178480_c
   beta-D-glucose <-> aldehydo-D-glucose  (cytosol)

50411. MNXR195424_c
   D-glucose 6-phosphate + H2O <-> aldehydo-D-glucose + phosphate  (cytosol)

50412. MNXR95114_c
   D-glucose <-> aldehydo-D-glucose  (cytosol)

50413. MNXR175475_c
   alpha-D-glucose 1,6-bisphosphate + beta-D-glucose <-> 2 alpha-D-glucose 1-phosphate  (cytosol)

50414. MNXR177377_c
   alpha-D-glucose 1-phosphate <-> a debranched alpha-limit dextrin + phosphate  (cytosol)

50415. MNXR177376_c
   beta-D-glucose <-> a debranched alpha-limit dextrin + H2O  (cytosol)

50416. MNXR185489_c
   D-glucose <-> a debranched alpha-limit dextrin + H2O  (cytosol)

50417. MNXR182865_c
   alpha-D-glucose 1,6-bisphosphate + alpha-D-glucose <-> 2 alpha-D-glucose 1-phosphate  (cytosol)

50418. MNXR187203_c
   alpha-D-glucose 1,6-bisphosphate + Myosin light chain <-> alpha-D-glucose 1-phosphate + [Pyruvate kinase] phosphate  (cytosol)

50419. MNXR187283_c
   alpha-D-glucose 1-phosphate + b-D-mannosyl-R <-> a 6-(D-glucose-1-phospho)-D-mannosyl-[glycoprotein] + H2O  (cytosol)

50420. MNXR189102_c
   H(+) + alpha-D-glucose 1,6-bisphosphate + ADP <-> alpha-D-glucose 1-phosphate + ATP  (cytosol)

50421. MNXR189103_c
   alpha-D-glucose-1,6-biphosphate + ADP <-> alpha-D-glucose 1-phosphate + ATP  (cytosol)

50422. MNXR189104_c
   alpha-D-glucose 1,6-bisphosphate + D-glucose <-> 2 alpha-D-glucose 1-phosphate  (cytosol)

50423. MNXR189105_c
   alpha-D-glucose-1,6-biphosphate + D-glucose <-> 2 alpha-D-glucose 1-phosphate  (cytosol)

50424. MNXR189115_c
   H(+) + alpha-D-glucose 1,6-bisphosphate + (2R)-3-phosphoglycerate <-> alpha-D-glucose 1-phosphate + (2R)-3-phospho-glyceroyl phosphate  (cytosol)

50425. MNXR189116_c
   alpha-D-glucose-1,6-biphosphate + (2R)-3-phosphoglycerate <-> alpha-D-glucose 1-phosphate + (2R)-3-phospho-glyceroyl phosphate  (cytosol)

50426. MNXR179163_c
   NADH + (2R)-3-phospho-glyceroyl phosphate <-> sn-glycero-3-phospho-1D-myo-inositol + NAD(+) + phosphate  (cytosol)